# Butanoate metabolism - Bacillus subtilis subsp. spizizenii W23
KEGG pathway bss00650
Organism: Bacillus subtilis subsp. spizizenii W23 (Prokaryotes > Bacteria > Bacilli > Bacillus)
Derived from the reference map by orthology, which does not show that the pathway is active here.
Class: Metabolism > Carbohydrate metabolism

[GABA (gamma-Aminobutyrate) shunt (module M00027, partly present)]
1) L-Glutamate => 4-Aminobutanoate. Reaction R00261. No gene is listed for this step.
2) 4-Aminobutanoate <=> Succinate semialdehyde. 4-Aminobutanoate + 2-Oxoglutarate <=> Succinate semialdehyde + L-Glutamate (R01648, EC 2.6.1.19). Catalysed by 4-aminobutyrate aminotransferase / (S)-3-amino-2-methylpropionate transaminase / 5-aminovalerate transaminase: gabT (BSUW23_02015).
3) Succinate semialdehyde => Succinate. Succinate semialdehyde + NAD+ + H2O <=> Succinate + NADH + H+ (R00713, EC 1.2.1.16). Catalysed by succinate-semialdehyde dehydrogenase / glutarate-semialdehyde dehydrogenase: gabD (BSUW23_02020). Alternatively: Succinate semialdehyde + NADP+ + H2O <=> Succinate + NADPH + H+ (R00714, EC 1.2.1.16, 1.2.1.79). Catalysed by succinate-semialdehyde dehydrogenase / glutarate-semialdehyde dehydrogenase: gabD.

[Ketone body biosynthesis, acetyl-CoA => acetoacetate/3-hydroxybutyrate/acetone (module M00088, partly present)]
1) Acetyl-CoA <=> Acetoacetyl-CoA. 2 Acetyl-CoA <=> CoA + Acetoacetyl-CoA (R00238, EC 2.3.1.9). Catalysed by acetyl-CoA C-acetyltransferase: yhfS (BSUW23_05240), mmgA (BSUW23_11950).
2) Acetoacetyl-CoA + Acetyl-CoA => (S)-3-Hydroxy-3-methylglutaryl-CoA. Reaction R01978. No gene is listed for this step.
3) (S)-3-Hydroxy-3-methylglutaryl-CoA => Acetoacetate + Acetyl-CoA. (S)-3-Hydroxy-3-methylglutaryl-CoA <=> Acetyl-CoA + Acetoacetate (R01360, EC 4.1.3.4). Catalysed by hydroxymethylglutaryl-CoA lyase: yngG (BSUW23_09395).
4) Acetoacetate <=> (R)-3-Hydroxybutanoate. (R)-3-Hydroxybutanoate + NAD+ <=> Acetoacetate + NADH + H+ (R01361, EC 1.1.1.30). Catalysed by 3-hydroxybutyrate dehydrogenase: yxjF (BSUW23_19325).
5) From the product of step 3: Acetoacetate => Acetone. Reaction R01366. No gene is listed for this step.

[Further reactions]
* Acetoacetate <=> Acetoacetyl-CoA. Succinyl-CoA + Acetoacetate <=> Succinate + Acetoacetyl-CoA (R00410, EC 2.8.3.5). Catalysed by 3-oxoacid CoA-transferase subunit A: scoA (BSUW23_19335); 3-oxoacid CoA-transferase subunit B: scoB (BSUW23_19330).
* Acetoacetyl-CoA <=> Acetoacetate. Acetoacetyl-CoA + Acetate <=> Acetoacetate + Acetyl-CoA (R01359, EC 2.8.3.8). Catalysed by acetate CoA/acetoacetate CoA-transferase alpha subunit: yodS (BSUW23_10555); acetate CoA/acetoacetate CoA-transferase beta subunit: yodR (BSUW23_10550).
* Succinate <=> Fumarate. Quinone + Succinate <=> Hydroquinone + Fumarate (R02164, EC 1.3.5.1). Catalysed by succinate dehydrogenase flavoprotein subunit: sdhA (BSUW23_13795); succinate dehydrogenase iron-sulfur subunit: sdhB (BSUW23_13790); succinate dehydrogenase cytochrome b subunit: sdhC (BSUW23_13800).
* (R)-Malate <=> Pyruvate. (R)-Malate + NAD+ <=> Pyruvate + CO2 + NADH + H+ (R00215, EC 1.1.1.83). Catalysed by tartrate dehydrogenase/decarboxylase / D-malate dehydrogenase: ycsA (BSUW23_02070).
* Pyruvate => (S)-2-Acetolactate. (S)-2-Acetolactate + CO2 <=> 2 Pyruvate (R00226, EC 2.2.1.6). Catalysed by acetolactate synthase I/II/III large subunit: ilvB (BSUW23_13725), alsS (BSUW23_17700); acetolactate synthase I/III small subunit: ilvH (BSUW23_13720).
* (S)-2-Acetolactate => (R)-Acetoin. (S)-2-Acetolactate <=> (R)-Acetoin + CO2 (R02948, EC 4.1.1.5). Catalysed by acetolactate decarboxylase: alsD (BSUW23_17695).
* (R)-Acetoin <=> (R,R)-Butane-2,3-diol. (R,R)-Butane-2,3-diol + NAD+ <=> (R)-Acetoin + NADH + H+ (R02946, EC 1.1.1.4). Catalysed by (R,R)-butanediol dehydrogenase / meso-butanediol dehydrogenase / diacetyl reductase: bdhA (BSUW23_03150); meso-butanediol dehydrogenase / (S,S)-butanediol dehydrogenase / diacetyl reductase: BSUW23_09960.
* Diacetyl => (R)-Acetoin. (R)-Acetoin + NAD+ <=> Diacetyl + NADH + H+ (R02855, EC 1.1.1.303). Catalysed by (R,R)-butanediol dehydrogenase / meso-butanediol dehydrogenase / diacetyl reductase: bdhA; meso-butanediol dehydrogenase / (S,S)-butanediol dehydrogenase / diacetyl reductase: BSUW23_09960.
* Diacetyl => (S)-Acetoin. Diacetyl + NADH + H+ <=> (S)-Acetoin + NAD+ (R09078, EC 1.1.1.304). Catalysed by meso-butanediol dehydrogenase / (S,S)-butanediol dehydrogenase / diacetyl reductase: BSUW23_09960.
* (S)-Acetoin <=> (S,S)-Butane-2,3-diol. (S,S)-Butane-2,3-diol + NAD+ <=> (S)-Acetoin + NADH + H+ (R03707, EC 1.1.1.76). Catalysed by meso-butanediol dehydrogenase / (S,S)-butanediol dehydrogenase / diacetyl reductase: BSUW23_09960.
* Butanoyl-CoA <=> Butanoylphosphate. Butanoyl-CoA + Orthophosphate <=> CoA + Butanoylphosphate (R01174, EC 2.3.1.19). Catalysed by phosphate butyryltransferase: ptb (BSUW23_11910).
* Butanoyl-CoA => Crotonoyl-CoA. Butanoyl-CoA + FAD <=> FADH2 + Crotonoyl-CoA (R01175, EC 1.3.8.1). Catalysed by butyryl-CoA dehydrogenase: acdA (BSUW23_18360).
* Butanoyl-CoA <=> Butanoic acid. Butanoyl-CoA + Acetate <=> Butanoic acid + Acetyl-CoA (R01179, EC 2.8.3.8). Catalysed by acetate CoA/acetoacetate CoA-transferase alpha subunit: yodS; acetate CoA/acetoacetate CoA-transferase beta subunit: yodR.
* Butanoic acid <=> Butanoylphosphate. ATP + Butanoic acid <=> ADP + Butanoylphosphate (R01688, EC 2.7.2.7). Catalysed by butyrate kinase: buk (BSUW23_11900).
* Crotonoyl-CoA <=> (S)-3-Hydroxybutanoyl-CoA. (S)-3-Hydroxybutanoyl-CoA <=> Crotonoyl-CoA + H2O (R03026, EC 4.2.1.150). Catalysed by short-chain-enoyl-CoA hydratase: yngF (BSUW23_09390).
* (S)-3-Hydroxybutanoyl-CoA <=> Acetoacetyl-CoA. (S)-3-Hydroxybutanoyl-CoA + NAD+ <=> Acetoacetyl-CoA + NADH + H+ (R01975, EC 1.1.1.35). Catalysed by 3-hydroxyacyl-CoA dehydrogenase: fadN (BSUW23_16060).
* (S)-3-Hydroxybutanoyl-CoA <=> Acetoacetyl-CoA. (S)-3-Hydroxybutanoyl-CoA + NADP+ <=> Acetoacetyl-CoA + NADPH + H+ (R01976, EC 1.1.1.157). Catalysed by 3-hydroxybutyryl-CoA dehydrogenase: mmgB (BSUW23_11945).
* meso-2,3-Butanediol <=> (S)-Acetoin. meso-2,3-Butanediol + NAD+ <=> (S)-Acetoin + NADH + H+ (R10504, EC 1.1.1.-). Catalysed by (R,R)-butanediol dehydrogenase / meso-butanediol dehydrogenase / diacetyl reductase: bdhA.
* meso-2,3-Butanediol <=> (R)-Acetoin. meso-2,3-Butanediol + NAD+ <=> (R)-Acetoin + NADH + H+ (R10505, EC 1.1.1.-). Catalysed by meso-butanediol dehydrogenase / (S,S)-butanediol dehydrogenase / diacetyl reductase: BSUW23_09960.

[Compounds on the reference map, across all species]
Pyruvate; Acetyl-CoA; L-Glutamate; 2-Oxoglutarate; Succinate; Succinyl-CoA; Fumarate; Methanol; Butanoyl-CoA; Acetoacetate; Acetone; Succinate semialdehyde; Butanoic acid; Acetoacetyl-CoA; 4-Aminobutanoate; (S)-3-Hydroxy-3-methylglutaryl-CoA; (R)-Malate; Diacetyl; (R)-Acetoin; Crotonoyl-CoA; 4-Hydroxybutanoic acid; (R)-3-Hydroxybutanoate; (S)-3-Hydroxybutanoyl-CoA; Maleic acid; Butanal; (S)-Acetoin; Propan-2-ol; Vinylacetyl-CoA; Glutaconyl-1-CoA; Butanoylphosphate; 2-Hydroxyglutarate; (R,R)-Butane-2,3-diol; (S,S)-Butane-2,3-diol; 2-Hydroxyglutaryl-CoA; (R)-3-Hydroxybutanoyl-CoA; (R)-3-((R)-3-Hydroxybutanoyloxy)butanoate; (S)-2-Acetolactate; 1-Butanol; Poly-beta-hydroxybutyrate; 3-Butynoate; 3-Butyn-1-al; 3-Butyn-1-ol; 4-Hydroxybutyryl-CoA; Methyl acetate; meso-2,3-Butanediol; Propane; Butane

[Related pathways]
* Glycolysis / Gluconeogenesis; Citrate cycle (TCA cycle); Alanine, aspartate and glutamate metabolism; Arginine and proline metabolism; Pyruvate metabolism; Vitamin B6 metabolism
